1206734.4 (emmamglass/ProbioticsAndWomensHealth): Cysteine and methionine metabolism
Organism: Nocardia paucivorans NBRC 100373
31 reactions and 42 genes.
The model file names no subsystems; reactions are grouped by the subsystem or pathway that their identifiers have in BiGG, VMH, KEGG or MetaCyc, so a group may be only a fragment of its pathway.
Identifiers like nah:F5544_36630 are KEGG genes, often of other species, which seem to stand in for this genome's matching genes.

reaction | equation | compartment | EC | gene rule | PMID
5-(Methylthio)-2,3-Dioxopentyl-Phosphate Phosphohydrolase (Isomerizing) | 2,3-diketo5-methylthio-1-phosphopentane + H2O => 1,2-dihydroxy-3-keto-5-methylthiopentene + Phosphate | cytosol | 3.1.3.77 | nah:F5544_36630 | -
1,2-Dihydroxy-5-(Methylthio)Pent-1-En-3-One:Oxygen Oxidoreductase | O2 + 1,2-dihydroxy-3-keto-5-methylthiopentene => 4-methylthio 2-oxobutyrate + Formate + 2 H+ | cytosol | 1.13.11.54 | nbr:O3I_034715 | -
Homoserine O-Succinyltransferase | Succinyl-CoA + L-Homoserine => O-Succinyl-L-homoserine + CoA | cytosol | 2.3.1.46 | ncy:NOCYR_0980 | -
METBALT-RXN | H2O + O-Succinyl-L-homoserine => NH3 + Succinate + H+ + 2-Oxobutyrate | cytosol | 2.5.1.48, 4.3.1.- | ncy:NOCYR_4608 | -
O-Succinylhomoserine (Thiol)-Lyase | L-Cysteine + O-Succinyl-L-homoserine => Succinate + H+ + (2R)-2-azaniumyl-4-{[(2R)-2-azaniumyl-2-carboxylatoethyl]sulfanyl}butanoate | cytosol | 2.5.1.48, 4.2.99.9 | ncy:NOCYR_4608 | -
Beta-cystathionase | H2O + (2R)-2-azaniumyl-4-{[(2R)-2-azaniumyl-2-carboxylatoethyl]sulfanyl}butanoate => NH3 + Pyruvate + Homocysteine | cytosol | 4.4.1.8 | fpe:Ferpe_0257 | -
3-Mercaptopyruvate:cyanide sulfurtransferase | Mercaptopyruvate + Sulfite <=> Pyruvate + H2S2O3 | cytosol | 2.8.1.2 | mkm:Mkms_4806 or nfa:NFA_5940 or ncy:NOCYR_1053 or nno:NONO_c30730 or noz:DMB37_26900 or rop:ROP_30000 | -
L-Cystine L-Cysteine-Lyase (Deaminating) | L-Cystine + H2O <=> Thiocysteine + NH3 + Pyruvate | cytosol | 4.4.1.1, 4.4.1.8 | fpe:Ferpe_0257 | -
O3-Acetyl-L-serine acetate-lyase (adding hydrogen sulfide) | H2S2O3 + O-Acetyl-L-serine <=> S-sulfocysteine + Acetate + H+ | cytosol | 2.5.1.47, 2.5.1.48 | nbr:O3I_019890 or mbac:BN1209_0654 | -
5-Methyltetrahydropteroyltriglutamate---Homocysteine S-Methyltransferase | 5-Methyltetrahydropteroyltri-L-glutamate + Homocysteine => Tetrahydropteroyltri-L-glutamate + L-Methionine | cytosol | 2.1.1.14 | gry:D7I44_01340 or rop:ROP_30380 or ncy:NOCYR_5049 | -
5-Methyltetrahydrofolate:L-homocysteine S-methyltransferase | Homocysteine + 5-Methyltetrahydrofolate <=> L-Methionine + Tetrahydrofolate | cytosol | 2.1.1.13 | ncy:NOCYR_3368 | -
L-methionine:oxidized-thioredoxin S-oxidoreductase | H2O + L-Methionine + trdox <=> L-Methionine S-oxide + trdrd | cytosol | 1.8.4.13, 1.8.4.14 | nbr:O3I_040525 | -
Methionine Adenosyltransferase | H2O + ATP + L-Methionine => Phosphate + PPi + S-Adenosyl-L-methionine + H+ | cytosol | 2.5.1.6 | ncy:NOCYR_3501 | -
DNA (cytosine-5-)-methyltransferase | DNA cytosine + S-Adenosyl-L-methionine <=> DNA 5-methylcytosine + S-Adenosyl-homocysteine + H+ | cytosol | 2.1.1.37 | mfol:DXT68_00235 or sesp:BN6_12230 or ank:AnaeK_3948 or amij:EQM06_00700 or ncy:NOCYR_0207 | -
ADENOSYLHOMOCYSTEINASE-RXN | H2O + S-Adenosyl-homocysteine <=> Homocysteine + Adenosine | cytosol | 3.3.1.1 | bsol:FSW04_09265 or osp:Odosp_1429 or nfa:NFA_46130 | -
S-Adenosyl-L-homocysteine homocysteinylribohydrolase | H2O + S-Adenosyl-homocysteine <=> S-Ribosylhomocysteine + Adenine | cytosol | 3.2.2.9 | bagr:BA6348_10110 | -
S-Methyl-5'-Thioadenosine:Phosphate S-Methyl-5-Thio-Alpha-D-Ribosyl-Transferase | methylthioribose-1-phosphate + Adenine => 5-Methylthioadenosine + Phosphate | cytosol | 2.4.2.28 | thep:DYI95_005460 or tmr:Tmar_1098 or ncy:NOCYR_0882 | -
Putrescine Aminopropyltransferase | Putrescine + S-Adenosylmethioninamine <=> H+ + 5-Methylthioadenosine + Spermidine | cytosol | 2.5.1.16 | ncy:NOCYR_3687 | -
S-Adenosylmethioninamine:Spermidine 3-Aminopropyltransferase | Spermine + H+ + 5-Methylthioadenosine <=> Spermidine + S-Adenosylmethioninamine | cytosol | 2.5.1.16, 2.5.1.22 | ncy:NOCYR_3687 | -
5'-methylthioadenosine nucleosidase | H2O + 5-Methylthioadenosine <=> 5-Methylthio-D-ribose + Adenine | cytosol | 3.2.2.16, 3.2.2.9 | bagr:BA6348_10110 | -
Acetyl-CoA:L-homoserine O-acetyltransferase | Acetyl-CoA + L-Homoserine => O-Acetyl-L-homoserine + CoA | cytosol | 2.3.1.31 | ncy:NOCYR_0980 | -
O-Acetyl-L-Homoserine:Hydrogen Sulfide S-(3-Amino-3-Carboxypropyl)Transferase | H2S + O-Acetyl-L-homoserine => Acetate + Homocysteine | cytosol | 2.5.1.49, 4.2.99.10 | nbr:O3I_008875 | -
O-Acetyl-L-Homoserine Succinate-Lyase (Adding Cysteine) | L-Cysteine + O-Acetyl-L-homoserine => Acetate + H+ + Cystathionine | cytosol | 2.5.1.48 | ncy:NOCYR_4608 | -
5-Methylthio-5-deoxy-D-ribose-1-phosphate ketol-isomerase | methylthioribose-1-phosphate <=> methylthioribulose-1-phosphate | cytosol | 5.3.1.23 | nfr:ERS450000_05388 | -
Serine Acetyltransferase | Acetyl-CoA + L-Serine <=> CoA + O-Acetyl-L-serine | cytosol | 2.3.1.30 | bsym:CIT39_05030 or mem:Memar_0453 | -
Cysteine Synthase | H2S + O-Acetyl-L-serine => Acetate + L-Cysteine | cytosol | 2.5.1.47, 2.5.1.65 | pfla:Pflav_073950 or nfa:PNF1_240 or nfr:ERS450000_04736 | -
CGT | L-Glutamate + Mercaptopyruvate <=> 2-Oxoglutarate + L-Cysteine | cytosol | 2.6.1.1, 2.6.1.3 | tts:Ththe16_0341 or pmut:DPM13_18890 | -
L-Cysteate:2-oxoglutarate aminotransferase | L-Cysteate + 2-Oxoglutarate <=> 3-Sulfopyruvate + L-Glutamate | cytosol | 2.6.1.1 | tts:Ththe16_0341 or pmut:DPM13_18890 | -
3-Sulfino-L-Alanine:2-Oxoglutarate Aminotransferase | 3-Sulfinoalanine + 2-Oxoglutarate <=> 3-Sulfinopyruvate + L-Glutamate | cytosol | 2.6.1.1 | tts:Ththe16_0341 or pmut:DPM13_18890 | -
Cysteine Dioxygenase | O2 + L-Cysteine <=> H+ + 3-Sulfinoalanine | cytosol | 1.13.11.20 | msd:MYSTI_00948 | -
L-Cysteine Hydrogen-Sulfide-Lyase (Deaminating; Pyruvate-Forming) | H2O + L-Cysteine => NH3 + Pyruvate + H+ + H2S | cytosol | 4.1.99.1, 4.4.1.1, 4.4.1.28 | fpe:Ferpe_0257 | -

Genes: nah:F5544_36630, ncy:NOCYR_0980, mkm:Mkms_4806, nfa:NFA_5940, ncy:NOCYR_1053, nno:NONO_c30730, noz:DMB37_26900, rop:ROP_30000, pfla:Pflav_073950, nfa:PNF1_240, nfr:ERS450000_04736, thep:DYI95_005460, tmr:Tmar_1098, ncy:NOCYR_0882, gry:D7I44_01340, rop:ROP_30380, ncy:NOCYR_5049, nfr:ERS450000_05388, bsol:FSW04_09265, osp:Odosp_1429, nfa:NFA_46130, tts:Ththe16_0341, pmut:DPM13_18890, msd:MYSTI_00948, ncy:NOCYR_3368, ncy:NOCYR_3687, nbr:O3I_040525, bsym:CIT39_05030, mem:Memar_0453, nbr:O3I_034715, mfol:DXT68_00235, sesp:BN6_12230, ank:AnaeK_3948, amij:EQM06_00700, ncy:NOCYR_0207, nbr:O3I_019890, mbac:BN1209_0654, bagr:BA6348_10110, fpe:Ferpe_0257, ncy:NOCYR_3501, nbr:O3I_008875, ncy:NOCYR_4608